BiGGr 562_61704: genome-scale metabolic model of Escherichia coli (genome 562.61704)
A strain model in the BiGGr repository.

The model has 2733 reactions, 1939 metabolites and 1511 genes. Metabolites by compartment: cytosol 1130, periplasm 467, extracellular space 342.
The model file names no subsystems; reactions are grouped by the subsystem or pathway that their identifiers have in BiGG, VMH, KEGG or MetaCyc, so a group may be only a fragment of its pathway.

Subsystems (reactions, genes):
- Reactions with no subsystem: 580, 254
- Exchange and demand reactions: 337, 0
- Transport, Inner Membrane: 301, 277
- Transport, Outer Membrane Porin: 268, 9
- Alternate Carbon Metabolism: 208, 207
- Cofactor and Prosthetic Group Biosynthesis: 145, 133
- Transport: 132, 102
- Nucleotide Salvage Pathway: 128, 83
- Inorganic Ion Transport and Metabolism: 68, 68
- Cell Envelope Biosynthesis: 54, 37
- Oxidative Phosphorylation: 49, 94
- Glycerophospholipid metabolism: 39, 11
- Transport, Outer Membrane: 39, 21
- Arginine and proline metabolism: 38, 39
- Membrane Lipid Metabolism: 29, 9
- Purine and Pyrimidine Biosynthesis: 26, 21
- Tyrosine, Tryptophan, and Phenylalanine Metabolism: 24, 24
- Lipopolysaccharide Biosynthesis / Recycling: 22, 23
- Threonine and Lysine Metabolism: 19, 25
- Glycolysis / Gluconeogenesis: 18, 32
- Glycine and Serine Metabolism: 18, 20
- Valine, leucine, and isoleucine metabolism: 16, 16
- Nitrogen metabolism: 14, 12
- Methionine Metabolism: 14, 10
- Citric Acid Cycle: 12, 21
- Cysteine Metabolism: 12, 20
- Pentose phosphate pathway: 12, 14
- Nucleotide Metabolism: 9, 9
- Pyruvate metabolism: 9, 34
- Methylglyoxal Metabolism: 9, 11
- Alanine and Aspartate Metabolism: 8, 12
- Histidine metabolism: 8, 9
- Metabolite Repair: 8, 2
- Anaplerotic Reactions: 7, 10
- Folate Metabolism: 7, 8
- Cofactor and Prosthetic Group Metabolism: 5, 7
- Glyoxylate Metabolism: 5, 4
- Murein Recycling: 5, 5
- Glutamate metabolism: 4, 6
- Purine metabolism: 3, 2
- Amino Acid Metabolism: 2, 2
- Carbohydrates and related molecules: 2, 3
- Alternate Carbon: 2, 1
- Inorganic polyphosphates metabolism: 1, 3
- Vitamins & Cofactor Biosynthesis: 1, 1
- Nicotinate and nicotinamide metabolism: 1, 2
- Cell Wall/Membrane/Envelope Metabolism: 1, 1
- Folate biosynthesis: 1, 1
- Nucleotides and nucleic acids: 1, 0
- Carbohydrate Metabolism: 1, 1
- Pyrimidine metabolism: 1, 2
- Glycine, serine and threonine metabolism: 1, 1
- Alternate Carbon and Nitrogen source, Amines and Polyamines Metabolism: 1, 1
- Galactose metabolism: 1, 1
- Amino acids and related molecules: 1, 1
- ROS Detoxification: 1, 2
- Other Amino Acid Metabolism: 1, 1
- Biomass and maintenance functions: 1, 0
- Benzoate degradation: 1, 1
- Glutathione metabolism: 1, 1
- Vitamin B6 metabolism: 1, 1

Biomass reaction Biomass reaction: 0.000223 (6R)-10-formyltetrahydrofolate(2-) [cytosol] + 2.6e-05 di-mu-sulfido-diiron(2+) [cytosol] + 0.000223 3-(all-trans-octaprenyl)benzene-1,2-diol [cytosol] + 0.00026 tetra-mu3-sulfido-tetrairon(2+) [cytosol] + 0.513689 L-alanine [cytosol] + 0.000223 (S)-S-adenosyl-L-methionine [cytosol] + 0.295792 L-argininium(1+) [cytosol] + 0.241055 L-asparagine [cytosol] + 0.241055 L-aspartate(1-) [cytosol] + 75.5522 ATP(4-) [cytosol] + 2e-06 biotinate [cytosol] + 0.005205 calcium(2+) [cytosol] + 0.005205 chloride [cytosol] + 0.000576 coenzyme A(4-) [cytosol] + 2.5e-05 cobalt(2+) [cytosol] + 0.133508 CTP(4-) [cytosol] + 0.000709 copper(2+) [cytosol] + 0.09158 L-cysteine zwitterion [cytosol] + 0.026166 dATP(4-) [cytosol] + 0.027017 dCTP(4-) [cytosol] + 0.027017 dGTP(4-) [cytosol] + 0.026166 dTTP(4-) [cytosol] + 0.000223 Flavin adenine dinucleotide oxidized [cytosol] + 0.006715 iron(2+) [cytosol] + 0.007808 iron(3+) [cytosol] + 0.26316 L-glutamine [cytosol] + 0.26316 L-glutamate(1-) [cytosol] + 0.612638 glycine [cytosol] + 0.215096 GTP(4-) [cytosol] + 70.0288 water [cytosol] + 0.094738 L-histidine zwitterion [cytosol] + 0.290529 L-isoleucine zwitterion [cytosol] + 0.195193 potassium(1+) [cytosol] + 0.019456 (KDO)2-lipid IVA(6-) [extracellular space] + 0.450531 L-leucine zwitterion [cytosol] + 0.343161 L-lysinium(1+) [cytosol] + 0.153686 L-methionine [cytosol] + 0.008675 magnesium(2+) [cytosol] + 0.000223 (6R)-5,10-methylenetetrahydrofolate(2-) [cytosol] + 0.000691 manganese(2+) [cytosol] + 7e-06 molybdate [cytosol] + 0.013894 Two disacharide linked murein units, pentapeptide crosslinked tetrapeptide (A2pm->D-ala) (middle of chain) [periplasm] + 0.001831 NAD(1-) [cytosol] + 0.000447 NADP(3-) [cytosol] + 0.013013 ammonium [cytosol] + 0.000323 nickel(2+) [cytosol] + 0.063814 1,2-dihexadecanoyl-sn-glycero-3-phosphoethanolamine zwitterion [periplasm] + 0.075214 Phosphatidylethanolamine (dihexadec-9enoyl, n-C16:1) [periplasm] + 0.185265 L-phenylalanine zwitterion [cytosol] + 0.000223 ferroheme b(2-) [cytosol] + 0.221055 L-proline [cytosol] + 0.000223 pyridoxal 5'-phosphate(2-) [cytosol] + 0.000223 riboflavin [cytosol] + 0.215792 L-serine [cytosol] + 0.000223 siroheme(8-) [cytosol] + 0.004338 sulfate [cytosol] + 9.8e-05 succinyl-CoA(5-) [cytosol] + 0.000223 (6S)-5,6,7,8-tetrahydrofolate(2-) [cytosol] + 0.000223 thiamine(1+) diphosphate(3-) [cytosol] + 0.253687 L-threonine zwitterion [cytosol] + 0.056843 L-tryptophan zwitterion [cytosol] + 0.137896 L-tyrosine [cytosol] + 5.5e-05 ditrans,polycis-undecaprenyl diphosphate(3-) [cytosol] + 0.144104 UTP(4-) [cytosol] + 0.423162 L-valine zwitterion [cytosol] + 0.000341 zinc(2+) [cytosol] => 75.3772 ADP(3-) [cytosol] + 75.3772 hydron [cytosol] + 75.3732 hydrogenphosphate [cytosol] + 0.773903 diphosphate(3-) [cytosol]

Biomass reaction Biomass reaction: 0.000223 (6R)-10-formyltetrahydrofolate(2-) [cytosol] + 0.000223 2-demethylmenaquinol-8 [cytosol] + 2.5e-05 di-mu-sulfido-diiron(2+) [cytosol] + 0.000248 tetra-mu3-sulfido-tetrairon(2+) [cytosol] + 0.000223 5-Methyltetrahydrofolate [cytosol] + 0.000279 acetyl-CoA(4-) [cytosol] + 0.000223 cobamamide [cytosol] + 0.499149 L-alanine [cytosol] + 0.000223 (S)-S-adenosyl-L-methionine [cytosol] + 0.28742 L-argininium(1+) [cytosol] + 0.234232 L-asparagine [cytosol] + 0.234232 L-aspartate(1-) [cytosol] + 75.5522 ATP(4-) [cytosol] + 2e-06 biotinate [cytosol] + 0.004952 calcium(2+) [cytosol] + 0.000223 chorismate(2-) [cytosol] + 0.004952 chloride [cytosol] + 0.002944 Cardiolipin (tetrahexadecanoyl, n-C16:0) [periplasm] + 0.00229 Cardiolipin (tetrahexadec-9-enoyl, n-C16:1) [periplasm] + 0.00118 Cardiolipin (tetraoctadec-11-enoyl, n-C18:1) [periplasm] + 0.000168 coenzyme A(4-) [cytosol] + 2.4e-05 cobalt(2+) [cytosol] + 0.008151 Core oligosaccharide lipid A [extracellular space] + 0.129799 CTP(4-) [cytosol] + 0.000674 copper(2+) [cytosol] + 0.088988 L-cysteine zwitterion [cytosol] + 0.024805 dATP(4-) [cytosol] + 0.025612 dCTP(4-) [cytosol] + 0.025612 dGTP(4-) [cytosol] + 0.024805 dTTP(4-) [cytosol] + 0.000223 enterobactin [cytosol] + 0.000223 Flavin adenine dinucleotide oxidized [cytosol] + 0.006388 iron(2+) [cytosol] + 0.007428 iron(3+) [cytosol] + 0.255712 L-glutamine [cytosol] + 0.255712 L-glutamate(1-) [cytosol] + 0.595297 glycine [cytosol] + 0.154187 Glycogen [cytosol] + 0.000223 glutathionate(1-) [cytosol] + 0.209121 GTP(4-) [cytosol] + 70.0288 water [cytosol] + 0.000223 ferroheme o(2-) [cytosol] + 0.092056 L-histidine zwitterion [cytosol] + 0.282306 L-isoleucine zwitterion [cytosol] + 0.18569 potassium(1+) [cytosol] + 0.437778 L-leucine zwitterion [cytosol] + 3e-06 Lipoate (protein bound) [cytosol] + 0.333448 L-lysinium(1+) [cytosol] + 3.1e-05 malonyl-CoA(5-) [cytosol] + 0.149336 L-methionine [cytosol] + 0.008253 magnesium(2+) [cytosol] + 0.000223 (6R)-5,10-methylenetetrahydrofolate(2-) [cytosol] + 0.000658 manganese(2+) [cytosol] + 7e-06 molybdate [cytosol] + 7e-06 Molybdopterin cytosine dinucleotide [cytosol] + 7e-06 Molybdopterin guanine dinucleotide [cytosol] + 0.000223 menaquinol-8 [cytosol] + 0.001345 Two linked disacharide tripeptide murein units (uncrosslinked, middle of chain) [periplasm] + 0.000605 Two disacharide linked murein units, tripeptide crosslinked tetrapeptide (A2pm->D-ala) (middle of chain) [periplasm] + 0.005381 Two linked disacharide tetrapeptide murein units (uncrosslinked, middle of chain) [periplasm] + 0.005448 Two disacharide linked murein units, tetrapeptide corsslinked tetrapeptide (A2pm->D-ala) (middle of chain) [periplasm] + 0.000673 Three disacharide linked murein units (tetrapeptide crosslinked tetrapeptide (A2pm->D-ala) & tetrapeptide corsslinked tetrapeptide (A2pm->D-ala)) (middle of chain) [periplasm] + 0.001787 NAD(1-) [cytosol] + 4.5e-05 NADH(2-) [cytosol] + 0.000112 NADP(3-) [cytosol] + 0.000335 NADPH(4-) [cytosol] + 0.012379 ammonium [cytosol] + 0.000307 nickel(2+) [cytosol] + 0.044164 1,2-dihexadecanoyl-sn-glycero-3-phosphoethanolamine zwitterion [periplasm] + 0.03435 Phosphatidylethanolamine (dihexadec-9enoyl, n-C16:1) [periplasm] + 0.017704 Phosphatidylethanolamine (dioctadec-11-enoyl, n-C18:1) [periplasm] + 0.010599 Phosphatidylglycerol (dihexadecanoyl, n-C16:0) [periplasm] + 0.008244 Phosphatidylglycerol (dihexadec-9-enoyl, n-C16:1) [periplasm] + 0.004249 Phosphatidylglycerol (dioctadec-11-enoyl, n-C18:1) [periplasm] + 0.180021 L-phenylalanine zwitterion [cytosol] + 0.000223 ferroheme b(2-) [cytosol] + 0.214798 L-proline [cytosol] + 0.03327 1,4-butanediammonium [cytosol] + 0.000223 pyridoxal 5'-phosphate(2-) [cytosol] + 0.000223 ubiquinol-8 [cytosol] + 0.000223 riboflavin [cytosol] + 0.209684 L-serine [cytosol] + 0.000223 siroheme(8-) [cytosol] + 0.004126 sulfate [cytosol] + 0.006744 spermidine(3+) [cytosol] + 9.8e-05 succinyl-CoA(5-) [cytosol] + 0.000223 (6S)-5,6,7,8-tetrahydrofolate(2-) [cytosol] + 0.000223 thiamine(1+) diphosphate(3-) [cytosol] + 0.246506 L-threonine zwitterion [cytosol] + 0.055234 L-tryptophan zwitterion [cytosol] + 0.133993 L-tyrosine [cytosol] + 5.5e-05 ditrans,polycis-undecaprenyl diphosphate(3-) [cytosol] + 0.140101 UTP(4-) [cytosol] + 0.411184 L-valine zwitterion [cytosol] + 0.000324 zinc(2+) [cytosol] => 75.3772 ADP(3-) [cytosol] + 75.3772 hydron [cytosol] + 75.3732 hydrogenphosphate [cytosol] + 0.749831 diphosphate(3-) [cytosol]